1034347.3 (emmamglass/ProbioticsAndWomensHealth): Pentose phosphate pathway
Organism: Robertmurraya massiliosenegalensis JC6
23 reactions and 50 genes.
The model file names no subsystems; reactions are grouped by the subsystem or pathway that their identifiers have in BiGG, VMH, KEGG or MetaCyc, so a group may be only a fragment of its pathway.
The model names genes by KEGG entries, such as lby:Lbys_1799. These are probably homologs, not this organism's own genes.

1. D-glucose:ubiquinone oxidoreductase, EC 1.1.5.2
   Q + ALPHA-D-GLUCOSE <-> Gluconolactone + QH2  (cytosol)
   Genes: lby:Lbys_1799 or tth:TT_C0202 or mrs:Murru_1083 or marb:CJ263_04685 or mut:GVT53_12980

2. 2-Dehydro-3-Deoxy-D-Gluconate-6-Phosphate D-Glyceraldehyde-3-Phosphate-Lyase, EC 4.1.2.-, 4.1.2.14
   2-Keto-3-deoxy-6-phosphogluconate <-> Pyruvate + Glyceraldehyde3-phosphate  (cytosol)
   Genes: meku:HUW50_06245 or beo:BEH_08920 or lmoe:BN418_2360 or bcir:C2I06_15530

3. Transaldolase, EC 2.2.1.2
   Sedoheptulose7-phosphate + Glyceraldehyde3-phosphate <-> D-fructose-6-phosphate + D-Erythrose4-phosphate  (cytosol)
   Genes: bon:A361_26040

4. D-Fructose 6-phosphate:D-glyceraldehyde-3-phosphate glycolaldehyde transferase, EC 2.2.1.1
   D-Xylulose5-phosphate + D-Erythrose4-phosphate <-> Glyceraldehyde3-phosphate + 6-O-phosphonato-beta-D-fructofuranose  (cytosol)
   Genes: bon:A361_10370 or apv:Apar_0129

5. 2-Deoxy-D-Ribose-5-Phosphate Acetaldehyde-Lyase (D-Glyceraldehyde-3-Phosphate-Forming), EC 4.1.2.4
   deoxyribose-5-phosphate <-> Acetaldehyde + Glyceraldehyde3-phosphate  (cytosol)
   Genes: bif:N288_18460 or ssil:SOLI23_14475

6. Transketolase, EC 2.2.1.1
   D-Xylulose5-phosphate + alpha-D-Ribose 5-phosphate <-> Glyceraldehyde3-phosphate + Sedoheptulose7-phosphate  (cytosol)
   Genes: bon:A361_10370 or apv:Apar_0129

7. D-Arabino-Hex-3-Ulose-6-Phosphate Isomerase, EC 5.3.1.27
   D-arabino-6-Phospho-hex-3-ulose <-> 6-O-phosphonato-beta-D-fructofuranose  (cytosol)
   Genes: meku:HUW50_16940 or metz:METMT2_0695 or bmeg:BG04_5931

8. ATP:2-dehydro-3-deoxy-D-gluconate 6-phosphotransferase, EC 2.7.1.45
   2-keto-3-deoxygluconate + ATP <-> 2-Dehydro-3-deoxy-D-galactonate 6-phosphate + ADP + H+  (cytosol)
   Genes: bkw:BkAM31D_06570 or llp:GH975_03455 or mfun:GXM21_01790

9. D-Gluconate:(acceptor) 2-oxidoreductase, EC 1.1.99.3
   GLCN + FAD <-> 2-Dehydro-D-gluconate + FADH2  (cytosol)
   Genes: psyh:D0S48_16070 or psyh:D0S48_16065

10. Phosphoglucomutase, EC 5.4.2.2, 5.4.2.7
   Ribose 1-phosphate <-> alpha-D-Ribose 5-phosphate  (cytosol)
   Genes: baci:B1NLA3E_03680 or salx:SALLE_v1c03860 or bmet:BMMGA3_11100

11. Gluconokinase, EC 2.7.1.12
   ATP + GLCN <-> 6-Phospho-D-gluconate + ADP + H+  (cytosol)
   Genes: pstu:UIB01_10980 or lys:LBYS11_22730

12. 6-Phosphogluconolactonase, EC 3.1.1.31
   H2O + 6-phospho-D-glucono-1-5-lactone <-> H+ + 6-Phospho-D-gluconate  (cytosol)
   Genes: bmet:BMMGA3_02800 or lsi:HN6_00945

13. Phosphogluconate Dehydrogenase (Decarboxylating), EC 1.1.1.351, 1.1.1.44
   NADP + 6-Phospho-D-gluconate <-> NADPH + CO2 + D-Ribulose5-phosphate  (cytosol)
   Genes: snu:SPNA45_01674 or bon:A361_20020 or bfx:BC359_19725 or bon:A361_26640

14. Erythrose-4-Phosphate Epimerase, EC 5.1.3.1
   D-Ribulose5-phosphate <-> D-Xylulose5-phosphate  (cytosol)
   Genes: bacq:DOE78_07955 or cml:BN424_1535

15. 5-phosphoribose isomerase, EC 5.3.1.6
   ribose-5-phosphate <-> D-Ribulose5-phosphate  (cytosol)
   Genes: hor:Hore_17930 or bon:A361_25945 or pcay:FRD00_24375

16. D-Arabino-Hex-3-Ulose-6-Phosphate Formaldehyde-Lyase (D-Ribulose-5-Phosphate-Forming), EC 4.1.2.43
   Formaldehyde + D-Ribulose5-phosphate <-> D-arabino-6-Phospho-hex-3-ulose  (cytosol)
   Genes: bacq:DOE78_03635

17. Ribokinase, EC 2.7.1.15
   D-Ribose + ATP <-> ADP + H+ + ribose-5-phosphate  (cytosol)
   Genes: gqu:AWC35_12475 or bon:A361_25370 or mbj:KQ51_01759 or pvl:AOB99_08105

18. 5-phosphoribose pyrophosphorylase, EC 2.7.6.1
   ATP + ribose-5-phosphate <-> AMP + H+ + PRPP  (cytosol)
   Genes: bif:N288_00335

19. 6-phosphoglucose dehydrogenase, EC 1.1.1.49
   NADP + beta-D-Glucose 6-phosphate <-> 6-phospho-D-glucono-1-5-lactone + NADPH + H+  (cytosol)
   Genes: bacq:DOE78_16685 or bkw:BkAM31D_16310

20. glyceraldehyde ferredoxin oxidoreductase, EC 1.2.7.5
   H2O + D-Glyceraldehyde + Oxidizedferredoxin <-> 3 H+ + Glycerate + Reducedferredoxin  (cytosol)
   Genes: nmk:CHR53_08065

21. ATP:(R)-glycerate 2-phosphotransferase, EC 2.7.1.-, 2.7.1.165, 2.7.1.31
   ATP + Glycerate <-> ADP + H+ + 2-Phospho-D-glycerate  (cytosol)
   Genes: abao:BEQ56_01625 or caer:CSV91_07250 or pdg:BCM40_12790

22. 2-Deoxy-D-ribose 1-phosphate 1,5-phosphomutase, EC 5.4.2.7
   deoxyribose-1-phosphate <-> deoxyribose-5-phosphate  (cytosol)
   Genes: bmet:BMMGA3_11100

23. Deoxyribokinase, EC 2.7.1.15
   deoxyribose-5-phosphate + ADP + H+ <-> Thyminose + ATP  (cytosol)
   Genes: gqu:AWC35_12475 or bon:A361_25370 or mbj:KQ51_01759 or pvl:AOB99_08105